Propanoate metabolism in an organism or community that the file does not name
Subsystem of bin14.mdl (vicru93/Community-scale-metabolic-modelling-in-AD), a genome-scale metabolic model of an organism or community that the file does not name. It holds 6 reactions and 17 genes.
The model file names no subsystems; reactions are grouped by the subsystem or pathway that their identifiers have in BiGG, VMH, KEGG or MetaCyc, so a group may be only a fragment of its pathway.

- H+ + D-methylmalonyl-CoA -> CO2 + Propionyl-CoA in the cytosol. (S)-methylmalonyl-CoA carboxy-lyase (propanoyl-CoA-forming) (EC 7.2.4.3, 4.1.1.41, 4.1.1.94), encoded by bin14.fa_assembly.RAST.CDS.1266 and bin14.fa_assembly.RAST.CDS.1825 and bin14.fa_assembly.RAST.CDS.1266_mRNA and bin14.fa_assembly.RAST.CDS.1263 and bin14.fa_assembly.RAST.CDS.1825_mRNA.
- Phosphate + Propionyl-CoA <-> CoA + Propionyl phosphate in the cytosol. propanoyl-CoA:phosphate propanoyltransferase (EC 2.3.1.-, 2.3.1.222, 2.3.1.8), encoded by bin14.fa_assembly.RAST.CDS.1900 and bin14.fa_assembly.RAST.CDS.1990_mRNA and bin14.fa_assembly.RAST.CDS.1990 and bin14.fa_assembly.RAST.CDS.1900_mRNA.
- Glycerone-phosphate -> Phosphate + 2-Oxopropanal in the cytosol. glycerone-phosphate phosphate-lyase (methylglyoxal-forming) (EC 4.2.3.3), encoded by bin14.fa_assembly.RAST.CDS.1339_mRNA and bin14.fa_assembly.RAST.CDS.1339.
- NADPH + H+ + 2-Oxopropanal <-> NADP + Acetol in the cytosol. aldose reductase (methylglyoxal) (EC 1.1.1.-), encoded by bin14.fa_assembly.RAST.CDS.1492 and bin14.fa_assembly.RAST.CDS.1492_mRNA.
- NADH + H+ + Propanal <-> NAD + Optal in the cytosol. Propane-1,3-diol:NAD+ 1-oxidoreductase (EC 1.1.1.1, 1.1.1.202), encoded by bin14.fa_assembly.RAST.CDS.1507 and bin14.fa_assembly.RAST.CDS.1507_mRNA.
- CoA + 2-Oxobutyrate + 2 Oxidizedferredoxin -> CO2 + H+ + Propionyl-CoA + 2 Reducedferredoxin in the cytosol. 2-oxobutanoate:ferredoxin 2-oxidoreductase (CoA-propanoylating) (EC 1.2.7.1, 1.2.7.2), encoded by bin14.fa_assembly.RAST.CDS.1398_mRNA and bin14.fa_assembly.RAST.CDS.1398.

Genes: bin14.fa_assembly.RAST.CDS.1266, bin14.fa_assembly.RAST.CDS.1825, bin14.fa_assembly.RAST.CDS.1266_mRNA, bin14.fa_assembly.RAST.CDS.1263, bin14.fa_assembly.RAST.CDS.1825_mRNA, bin14.fa_assembly.RAST.CDS.1339_mRNA, bin14.fa_assembly.RAST.CDS.1339, bin14.fa_assembly.RAST.CDS.1900, bin14.fa_assembly.RAST.CDS.1990_mRNA, bin14.fa_assembly.RAST.CDS.1990, bin14.fa_assembly.RAST.CDS.1900_mRNA, bin14.fa_assembly.RAST.CDS.1492, bin14.fa_assembly.RAST.CDS.1492_mRNA, bin14.fa_assembly.RAST.CDS.1507, bin14.fa_assembly.RAST.CDS.1507_mRNA, bin14.fa_assembly.RAST.CDS.1398_mRNA, bin14.fa_assembly.RAST.CDS.1398